Cyanoamino acid metabolism in Photobacterium profundum SS9
Subsystem of Path2Models BMID000000140369, a genome-scale metabolic model of Photobacterium profundum SS9. It holds 10 reactions and 8 genes.
The model assigns no subsystems; reactions are grouped by the KEGG pathway of their KEGG reaction, so a group may be only a fragment of its pathway. Arrows are two-way because the pipeline did not curate directions.

1. 5,10-Methylenetetrahydrofolate:glycine hydroxymethyltransferase, EC 2.1.2.1
   (6R)-5,10-methylenetetrahydrofolate + H2O + glycine ⇌ L-serine + (6S)-5,6,7,8-tetrahydrofolate  (intracellular)
   Genes: PBPRA0795 or PBPRB1322 or PBPRB1319

2. (5-Glutamyl)-peptide:amino-acid 5-glutamyltransferase, EC 2.3.2.2
   H2O + gamma-Glutamyl-beta-cyanoalanine ⇌ H(+) + 3-cyano-L-alaninate + L-glutamate  (intracellular)
   Genes: PBPRA3512

3. gamma-Glutamyl-beta-aminopropiononitrile amidohydrolase, EC 2.3.2.2
   H2O + gamma-glutamyl-beta-aminopropiononitrile ⇌ β-aminopropionitrile + L-glutamate  (intracellular)
   Genes: PBPRA3512

4. RXN-5341.c, EC 3.2.1.21
   H2O + linamarin ⇌ beta-D-glucose + 2-hydroxy-2-methylpropanenitrile  (intracellular)
   Genes: PBPRA0461

5. RXN-9674.c, EC 3.2.1.21
   beta-D-glucose + (2R)-2-hydroxy-2-methylbutanenitrile ⇌ lotaustralin + H2O  (intracellular)
   Genes: PBPRA0461

6. RXN-9588.c, EC 3.2.1.-, 3.2.1.21
   H2O + dhurrin ⇌ beta-D-glucose + (S)-4-hydroxymandelonitrile  (intracellular)
   Genes: PBPRA0461

7. amygdalin beta-glucosidase, EC 3.2.1.117, 3.2.1.21
   H2O + (R)-amygdalin ⇌ (R)-prunasin + D-glucopyranose  (intracellular)
   Genes: PBPRA0461

8. (R)-Prunasin beta-D-glucohydrolase, EC 3.2.1.118, 3.2.1.21
   H2O + (R)-prunasin ⇌ mandelonitrile + D-glucopyranose  (intracellular)
   Genes: PBPRA0461

9. L-Asparagine amidohydrolase, EC 3.5.1.1, 3.5.1.38, 3.5.5.4
   NH4(+) + L-aspartate(1-) ⇌ L-asparagine zwitterion + H2O  (intracellular)
   Genes: PBPRA2596 or PBPRB1174 or PBPRA1027

10. L-aspartate:ammonia ligase (AMP-forming), EC 6.3.1.1, 6.3.5.4
   H(+) + diphosphate(3-) + AMP + L-asparagine zwitterion ⇌ NH4(+) + ATP + L-aspartate(1-)  (intracellular)
   Genes: PBPRA1027 or PBPRA2596 or PBPRB1174